One subsystem of Path2Models BMID000000141417, a genome-scale metabolic model of Chlorobium chlorochromatii (strain CaD3): 19 reactions and 24 genes.
The model assigns no subsystems; reactions are grouped by the KEGG pathway of their KEGG reaction, so a group may be only a fragment of its pathway. Arrows are two-way because the pipeline did not curate directions.

1. ATP:4-(Cytidine 5'-diphospho)-2-C-methyl-D-erythritol 2-phosphotransferase, EC 2.7.1.148
   H(+) + 4-CDP-2-C-methyl-D-erythritol 2-phosphate + ADP ⇌ 4-CDP-2-C-methyl-D-erythritol(2-) + ATP  (intracellular)
   Genes: Cag_1333 or MetaCyc_GHBW_1348_MONOMER

2. CTP: 2-C-Methyl-D-erythritol 4-phosphate cytidylyltransferase, EC 2.7.7.60
   H(+) + diphosphate(3-) + 4-CDP-2-C-methyl-D-erythritol(2-) ⇌ H(+) + 2-C-methyl-D-erythritol 4-phosphate(2-) + CTP(3-)  (intracellular)
   Genes: Cag_0929 or MetaCyc_GHBW_937_MONOMER

3. 1-Deoxy-D-xylulose-5-phosphate isomeroreductase, EC 1.1.1.267
   H(+) + NADPH + 1-deoxy-D-xylulose 5-phosphate(2-) ⇌ 2-C-methyl-D-erythritol 4-phosphate(2-) + NADP(+)  (intracellular)
   Genes: Cag_0008 or MetaCyc_GHBW_9_MONOMER

4. dimethyallyl diphosphate:NADP+ oxidoreductase, EC 1.17.1.2
   Dimethylallyl diphosphate + H2O + NADP(+) ⇌ H(+) + NADPH + 1-hydroxy-2-methyl-2-(E)-butenyl 4-diphosphate  (intracellular)
   Genes: Cag_0579 or MetaCyc_GHBW_594_MONOMER

5. (E)-4-hydroxy-3-methylbut-2-en-1-yl-diphosphate:oxidized ferredoxin oxidoreductase (hydrating), EC 1.17.7.1
   H(+) + 2-C-methyl-D-erythritol 2,4-cyclic diphosphate(2-) + 2 reduced ferredoxin ⇌ 2 oxidized ferredoxin + H2O + 1-hydroxy-2-methyl-2-(E)-butenyl 4-diphosphate  (intracellular)
   Genes: Cag_0349 or MetaCyc_GHBW_353_MONOMER

6. R08210, EC 1.17.1.2
   Dimethylallyl diphosphate + H2O + NAD(+) ⇌ H(+) + NADH(2-) + 1-hydroxy-2-methyl-2-(E)-butenyl 4-diphosphate  (intracellular)
   Genes: Cag_0579

7. isopentenyl-diphosphate:NAD(P)+ oxidoreductase, EC 1.17.1.2
   H2O + NADP(+) + Isopentenyl diphosphate ⇌ H(+) + NADPH + 1-hydroxy-2-methyl-2-(E)-butenyl 4-diphosphate  (intracellular)
   Genes: Cag_0579 or MetaCyc_GHBW_594_MONOMER

8. isopentenyl-diphosphate:NAD+ oxidoreductase, EC 1.17.1.2
   H2O + NAD(+) + Isopentenyl diphosphate ⇌ H(+) + NADH(2-) + 1-hydroxy-2-methyl-2-(E)-butenyl 4-diphosphate  (intracellular)
   Genes: Cag_0579

9. geranylgeranyl reductase, EC 1.3.1.83
   H(+) + Geranylgeranyl diphosphate + 3 NADPH ⇌ 3 NADP(+) + Phytyl diphosphate  (intracellular)
   Genes: Cag_0035 or MetaCyc_GHBW_36_MONOMER

10. 2-Phospho-4-(cytidine 5'-diphospho)-2-C-methyl-D-erythritol CMP-lyase (cyclizing), EC 4.6.1.12
   4-CDP-2-C-methyl-D-erythritol 2-phosphate ⇌ 2-C-methyl-D-erythritol 2,4-cyclic diphosphate(2-) + CMP  (intracellular)
   Genes: Cag_1782 or MetaCyc_GHBW_1797_MONOMER

11. Isopentenyl-diphosphate delta3-delta2-isomerase, EC 5.3.3.2
   Dimethylallyl diphosphate ⇌ Isopentenyl diphosphate  (intracellular)
   Genes: Cag_1445 or MetaCyc_GHBW_1457_MONOMER

12. GPPSYN-RXN, EC 2.5.1.1, 2.5.1.10, 2.5.1.29
   Dimethylallyl diphosphate + Isopentenyl diphosphate ⇌ Geranyl diphosphate + diphosphate(3-)  (intracellular)
   Genes: Cag_1446 or MetaCyc_GHBW_1458_MONOMER

13. Geranyl-diphosphate:isopentenyl-diphosphate geranyltrans-transferase, EC 2.5.1.1, 2.5.1.10, 2.5.1.29
   Geranyl diphosphate + Isopentenyl diphosphate ⇌ diphosphate(3-) + Farnesyl diphosphate  (intracellular)
   Genes: Cag_1446 or MetaCyc_GHBW_1458_MONOMER

14. (2E,6E)-farnesyl-diphosphate:isopentenyl-diphosphate cistransferase (adding 8 isopentenyl units), EC 2.5.1.31
   Farnesyl diphosphate + 8 Isopentenyl diphosphate ⇌ 8 diphosphate(3-) + Undecaprenyl diphosphate  (intracellular)
   Genes: Cag_0464 or MetaCyc_GHBW_475_MONOMER

15. trans,trans-Farnesyl-diphosphate:isopentenyl-diphosphate farnesyltranstransferase, EC 2.5.1.29
   Farnesyl diphosphate + Isopentenyl diphosphate ⇌ diphosphate(3-) + Geranylgeranyl diphosphate  (intracellular)
   Genes: Cag_1446

16. (2E,6E)-farnesyl-diphosphate:isopentenyl-diphosphate farnesyltranstransferase (adding 5 isopentenyl units), EC 2.5.1.90
   Farnesyl diphosphate + 5 Isopentenyl diphosphate ⇌ 5 diphosphate(3-) + all-trans-Octaprenyl diphosphate  (intracellular)
   Genes: Cag_0963

17. (2E,6E)-farnesyl-diphosphate:isopentenyl-diphosphate farnesyltranstransferase (adding 4 isopentenyl units), EC 2.5.1.30
   Farnesyl diphosphate + 4 Isopentenyl diphosphate ⇌ 4 diphosphate(3-) + all-trans-Heptaprenyl diphosphate  (intracellular)
   Genes: MetaCyc_GHBW_974_MONOMER

18. CAAX protease, EC 3.4.22.-, 3.4.24.84
   H2O + S-Farnesyl protein ⇌ a peptide + Protein C-terminal S-farnesyl-L-cysteine  (intracellular)
   Genes: Cag_0941

19. 1-Deoxy-D-xylulose-5-phosphate pyruvate-lyase (carboxylating), EC 2.2.1.7
   H(+) + pyruvate + D-glyceraldehyde 3-phosphate ⇌ CO(2) + 1-deoxy-D-xylulose 5-phosphate(2-)  (intracellular)
   Genes: MetaCyc_GHBW_1203_MONOMER

Subsystem: Terpenoid backbone biosynthesis